Butanoate metabolism in Slackia exigua (metagenomic species pangenome msp_0677c)
Subsystem of Gut microbiome atlas model msp_0677c, a genome-scale metabolic model of Slackia exigua (metagenomic species pangenome msp_0677c). It holds 4 reactions.
The model file names no subsystems; reactions are grouped by the subsystem or pathway that their identifiers have in BiGG, VMH, KEGG or MetaCyc, so a group may be only a fragment of its pathway.

- NADH + H+ + ACTN -> NAD + (S,S)-2,3-Butanediol in the cytosol. (S,S)-Butane-2,3-diol:NAD+ oxidoreductase (EC 1.1.1.76), no gene assigned.
- H2O + Glutaconyl-1-CoA <-> 2-Hydroxyglutaryl-CoA in the cytosol. rxn02768 (EC 4.2.1.-), no gene assigned.
- Acetyl-CoA + 2-Hydroxyglutarate <-> Acetate + 2-Hydroxyglutaryl-CoA in the cytosol. (E)-Glutaconate CoA-transferase (EC 2.8.3.12), no gene assigned.
- H2O + NAD + 3-Butyn-1-al -> NADH + 2 H+ + 3-Butynoate in the cytosol. 3-Butyn-1-al:NAD+ oxidoreductase (EC 1.2.1.3), no gene assigned.